One subsystem of GCF_015550705.1 (pascalaldo/bigg_models_data), a genome-scale metabolic model of an organism or community that the file does not name: 13 reactions and 16 genes.
The model file names no subsystems; reactions are grouped by the subsystem or pathway that their identifiers have in BiGG, VMH, KEGG or MetaCyc, so a group may be only a fragment of its pathway.

- H2O + Thiamin -> 4-Amino-5-hydroxymethyl-2-methylpyrimidine + 4-Methyl-5-(2-hydroxyethyl)-thiazole + H+ in the cytosol. Aminopyrimidine aminohydrolase, no gene assigned.
- ATP + GTP -> AMP + Guanosine 3'-diphosphate 5'-triphosphate + H+ in the cytosol. ATP:GTP 3'-diphosphotransferase (EC 2.7.6.5), encoded by CLOINNGCF_015550705_02830.
- ATP + Nicotinamide adenine dinucleotide -> ADP + Nicotinamide adenine dinucleotide phosphate + H+ in the cytosol. NAD kinase, encoded by CLOINNGCF_015550705_04955.
- Beta-Alanine + ATP + (R)-Pantoate -> AMP + (R)-Pantothenate + Diphosphate + H+ in the cytosol. Pantothenate synthase, no gene assigned.
- Phosphate + N Ribosylnicotinamide <-> Nicotinamide + Alpha-D-Ribose 1-phosphate + H+ in the cytosol. Purine-nucleoside phosphorylase, encoded by CLOINNGCF_015550705_20490.
- D-4'-Phosphopantothenate + CTP + L-Cysteine -> N-((R)-4-Phosphopantothenoyl)-L-cysteine + CMP + Diphosphate + H+ in the cytosol. Phosphopantothenate-cysteine ligase, encoded by CLOINNGCF_015550705_13165.
- Fe2+ + Staphyloferrin A <-> Iron bound extracellular staphyloferrin A in the extracellular space. Staphyloferrin A Mediated Iron Acquisition, encoded by CLOINNGCF_015550705_15165.
- Fe2+ + Staphyloferrin B <-> Iron bound extracellular staphyloferrin B in the extracellular space. Staphyloferrin B Mediated Iron Acquisition, encoded by CLOINNGCF_015550705_15165.
- Hydrogen peroxide + Reduced thioredoxin -> 2 H2O + Oxidized thioredoxin in the cytosol. Hydrogen peroxide reductase (thioredoxin) (EC 1.11.1.15, 1.11.1.16), encoded by CLOINNGCF_015550705_02290 or CLOINNGCF_015550705_03670 or CLOINNGCF_015550705_08020 or CLOINNGCF_015550705_14505 or (CLOINNGCF_015550705_00370 and CLOINNGCF_015550705_14505) or (CLOINNGCF_015550705_01165 and CLOINNGCF_015550705_14505) or (CLOINNGCF_015550705_02290 and CLOINNGCF_015550705_15095) or (CLOINNGCF_015550705_03670 and CLOINNGCF_015550705_14505) or (CLOINNGCF_015550705_14505 and CLOINNGCF_015550705_21680).
- ATP + L-Cysteine + 1-deoxy-D-xylulose 5-phosphate + L-Tyrosine -> 4-Hydroxy-benzyl alcohol + 4-Methyl-5-(2-phosphoethyl)-thiazole + L-Alanine + AMP + CO2 + H2O + Diphosphate + H+ in the cytosol. Thiazole phosphate synthesis, encoded by CLOINNGCF_015550705_11365.
- ATP + Thiamin -> AMP + Thiamine diphosphate + H+ in the cytosol. Thiamine diphosphokinase, encoded by CLOINNGCF_015550705_16885.
- N-Lipoyl gcvh-L protein + Nicotinamide adenine dinucleotide -> N-Lipoyl ADP-ribose gcvh-L protein + Nicotinamide in the cytosol. GcvH-L complex ADP ribosylation, no gene assigned.
- N-Lipoyl ADP-ribose gcvh-L protein + H2O -> ADPribose + N-Lipoyl gcvh-L protein + H+ in the cytosol. GcvH-L complex reverse ADP ribosylation, encoded by CLOINNGCF_015550705_12350.

Subsystem: Cofactor and Prosthetic Group Metabolism